Pathway: Metabolic pathways - Phyllobacterium zundukense (part 1 of 10)
KEGG pathway pht01100
Organism: Phyllobacterium zundukense (Prokaryotes > Bacteria > Alphaproteobacteria > Phyllobacterium)
Projected from a reference pathway through KEGG orthologs, so not all of it need apply to this organism.
Class: Pathway map

Fatty acid biosynthesis, elongation (module M00083, complete in this genome):
Step 1: Acetyl-[acyl-carrier protein] + Malonyl-[acyl-carrier protein] <=> Acetoacetyl-[acp]. Acetyl-[acyl-carrier protein] + Malonyl-[acyl-carrier protein] <=> Acetoacetyl-[acp] + CO2 + Acyl-carrier protein (R04355, EC 2.3.1.179, 2.3.1.41). Catalysed by 3-oxoacyl-[acyl-carrier-protein] synthase I: BLM14_15695; 3-oxoacyl-[acyl-carrier-protein] synthase II: BLM14_05670, BLM14_05675, BLM14_11330.
Step 2: Acetoacetyl-[acp] <=> (3R)-3-Hydroxybutanoyl-[acyl-carrier protein]. (3R)-3-Hydroxybutanoyl-[acyl-carrier protein] + NADP+ <=> Acetoacetyl-[acp] + NADPH + H+ (R04533, EC 1.1.1.100). Catalysed by 3-oxoacyl-[acyl-carrier protein] reductase: BLM14_00050, BLM14_03495, BLM14_11340, fabG (BLM14_14345), BLM14_18040, BLM14_18085, BLM14_22105, BLM14_25600, BLM14_26730.
Step 3: (3R)-3-Hydroxybutanoyl-[acyl-carrier protein] <=> But-2-enoyl-[acyl-carrier protein]. (3R)-3-Hydroxybutanoyl-[acyl-carrier protein] <=> But-2-enoyl-[acyl-carrier protein] + H2O (R04428, EC 4.2.1.59). Catalysed by 3-hydroxyacyl-[acyl-carrier protein] dehydratase / trans-2-decenoyl-[acyl-carrier protein] isomerase: BLM14_15690; 3-hydroxyacyl-[acyl-carrier-protein] dehydratase: BLM14_08250.
Step 4: But-2-enoyl-[acyl-carrier protein] <=> Butyryl-[acp]. Butyryl-[acp] + NAD+ <=> But-2-enoyl-[acyl-carrier protein] + NADH + H+ (R04429, EC 1.3.1.9). Catalysed by enoyl-[acyl-carrier protein] reductase I: BLM14_13245, BLM14_15700. Alternatively: Butyryl-[acp] + NADP+ <=> But-2-enoyl-[acyl-carrier protein] + NADPH + H+ (R04430, EC 1.3.1.10). Catalysed by enoyl-[acyl-carrier protein] reductase I: BLM14_13245, BLM14_15700.
Step 5: Butyryl-[acp] + Malonyl-[acyl-carrier protein] <=> 3-Oxohexanoyl-[acp]. Butyryl-[acp] + Malonyl-[acyl-carrier protein] <=> 3-Oxohexanoyl-[acp] + CO2 + Acyl-carrier protein (R04952, EC 2.3.1.179, 2.3.1.41). Catalysed by 3-oxoacyl-[acyl-carrier-protein] synthase I: BLM14_15695; 3-oxoacyl-[acyl-carrier-protein] synthase II: BLM14_05670, BLM14_05675, BLM14_11330.
Step 6: 3-Oxohexanoyl-[acp] <=> (3R)-3-Hydroxyhexanoyl-[acyl-carrier protein]. (3R)-3-Hydroxyhexanoyl-[acyl-carrier protein] + NADP+ <=> 3-Oxohexanoyl-[acp] + NADPH + H+ (R04953, EC 1.1.1.100). Catalysed by 3-oxoacyl-[acyl-carrier protein] reductase: BLM14_00050, BLM14_03495, BLM14_11340, fabG, BLM14_18040, BLM14_18085, BLM14_22105, BLM14_25600, BLM14_26730.
Step 7: (3R)-3-Hydroxyhexanoyl-[acyl-carrier protein] <=> trans-Hex-2-enoyl-[acp]. (3R)-3-Hydroxyhexanoyl-[acyl-carrier protein] <=> trans-Hex-2-enoyl-[acp] + H2O (R04954, EC 4.2.1.59). Catalysed by 3-hydroxyacyl-[acyl-carrier protein] dehydratase / trans-2-decenoyl-[acyl-carrier protein] isomerase: BLM14_15690; 3-hydroxyacyl-[acyl-carrier-protein] dehydratase: BLM14_08250.
Step 8: trans-Hex-2-enoyl-[acp] <=> Hexanoyl-[acp]. Hexanoyl-[acp] + NAD+ <=> trans-Hex-2-enoyl-[acp] + NADH + H+ (R04955, EC 1.3.1.9). Catalysed by enoyl-[acyl-carrier protein] reductase I: BLM14_13245, BLM14_15700. Alternatively: Hexanoyl-[acp] + NADP+ <=> trans-Hex-2-enoyl-[acp] + NADPH + H+ (R04956, EC 1.3.1.10). Catalysed by enoyl-[acyl-carrier protein] reductase I: BLM14_13245, BLM14_15700.
Step 9: Hexanoyl-[acp] + Malonyl-[acyl-carrier protein] <=> 3-Oxooctanoyl-[acp]. Hexanoyl-[acp] + Malonyl-[acyl-carrier protein] <=> 3-Oxooctanoyl-[acp] + CO2 + Acyl-carrier protein (R04957, EC 2.3.1.179, 2.3.1.41). Catalysed by 3-oxoacyl-[acyl-carrier-protein] synthase I: BLM14_15695; 3-oxoacyl-[acyl-carrier-protein] synthase II: BLM14_05670, BLM14_05675, BLM14_11330.
Step 10: 3-Oxooctanoyl-[acp] <=> (3R)-3-Hydroxyoctanoyl-[acyl-carrier protein]. (3R)-3-Hydroxyoctanoyl-[acyl-carrier protein] + NADP+ <=> 3-Oxooctanoyl-[acp] + NADPH + H+ (R04536, EC 1.1.1.100). Catalysed by 3-oxoacyl-[acyl-carrier protein] reductase: BLM14_00050, BLM14_03495, BLM14_11340, fabG, BLM14_18040, BLM14_18085, BLM14_22105, BLM14_25600, BLM14_26730.
Step 11: (3R)-3-Hydroxyoctanoyl-[acyl-carrier protein] <=> trans-Oct-2-enoyl-[acp]. (3R)-3-Hydroxyoctanoyl-[acyl-carrier protein] <=> trans-Oct-2-enoyl-[acp] + H2O (R04537, EC 4.2.1.59). Catalysed by 3-hydroxyacyl-[acyl-carrier protein] dehydratase / trans-2-decenoyl-[acyl-carrier protein] isomerase: BLM14_15690; 3-hydroxyacyl-[acyl-carrier-protein] dehydratase: BLM14_08250.
Step 12: trans-Oct-2-enoyl-[acp] <=> Octanoyl-[acp]. Octanoyl-[acp] + NAD+ <=> trans-Oct-2-enoyl-[acp] + NADH + H+ (R04958, EC 1.3.1.9). Catalysed by enoyl-[acyl-carrier protein] reductase I: BLM14_13245, BLM14_15700. Alternatively: Octanoyl-[acp] + NADP+ <=> trans-Oct-2-enoyl-[acp] + NADPH + H+ (R04959, EC 1.3.1.10). Catalysed by enoyl-[acyl-carrier protein] reductase I: BLM14_13245, BLM14_15700.
Step 13: Octanoyl-[acp] + Malonyl-[acyl-carrier protein] <=> 3-Oxodecanoyl-[acp]. Octanoyl-[acp] + Malonyl-[acyl-carrier protein] <=> 3-Oxodecanoyl-[acp] + CO2 + Acyl-carrier protein (R04960, EC 2.3.1.179, 2.3.1.41). Catalysed by 3-oxoacyl-[acyl-carrier-protein] synthase I: BLM14_15695; 3-oxoacyl-[acyl-carrier-protein] synthase II: BLM14_05670, BLM14_05675, BLM14_11330.
Step 14: 3-Oxodecanoyl-[acp] <=> (3R)-3-Hydroxydecanoyl-[acyl-carrier protein]. (3R)-3-Hydroxydecanoyl-[acyl-carrier protein] + NADP+ <=> 3-Oxodecanoyl-[acp] + NADPH (R04534, EC 1.1.1.100). Catalysed by 3-oxoacyl-[acyl-carrier protein] reductase: BLM14_00050, BLM14_03495, BLM14_11340, fabG, BLM14_18040, BLM14_18085, BLM14_22105, BLM14_25600, BLM14_26730.
Step 15: (3R)-3-Hydroxydecanoyl-[acyl-carrier protein] <=> trans-Dec-2-enoyl-[acp]. (3R)-3-Hydroxydecanoyl-[acyl-carrier protein] <=> trans-Dec-2-enoyl-[acp] + H2O (R04535, EC 4.2.1.59). Catalysed by 3-hydroxyacyl-[acyl-carrier protein] dehydratase / trans-2-decenoyl-[acyl-carrier protein] isomerase: BLM14_15690; 3-hydroxyacyl-[acyl-carrier-protein] dehydratase: BLM14_08250.
Step 16: trans-Dec-2-enoyl-[acp] <=> Decanoyl-[acp]. Decanoyl-[acp] + NAD+ <=> trans-Dec-2-enoyl-[acp] + NADH + H+ (R04961, EC 1.3.1.9). Catalysed by enoyl-[acyl-carrier protein] reductase I: BLM14_13245, BLM14_15700. Alternatively: Decanoyl-[acp] + NADP+ <=> trans-Dec-2-enoyl-[acp] + NADPH + H+ (R04962, EC 1.3.1.10). Catalysed by enoyl-[acyl-carrier protein] reductase I: BLM14_13245, BLM14_15700.
Step 17: Decanoyl-[acp] + Malonyl-[acyl-carrier protein] <=> 3-Oxododecanoyl-[acp]. Decanoyl-[acp] + Malonyl-[acyl-carrier protein] <=> 3-Oxododecanoyl-[acp] + CO2 + Acyl-carrier protein (R04963, EC 2.3.1.179, 2.3.1.41). Catalysed by 3-oxoacyl-[acyl-carrier-protein] synthase I: BLM14_15695; 3-oxoacyl-[acyl-carrier-protein] synthase II: BLM14_05670, BLM14_05675, BLM14_11330.
Step 18: 3-Oxododecanoyl-[acp] <=> (3R)-3-Hydroxydodecanoyl-[acyl-carrier protein]. (3R)-3-Hydroxydodecanoyl-[acyl-carrier protein] + NADP+ <=> 3-Oxododecanoyl-[acp] + NADPH + H+ (R04964, EC 1.1.1.100). Catalysed by 3-oxoacyl-[acyl-carrier protein] reductase: BLM14_00050, BLM14_03495, BLM14_11340, fabG, BLM14_18040, BLM14_18085, BLM14_22105, BLM14_25600, BLM14_26730.
Step 19: (3R)-3-Hydroxydodecanoyl-[acyl-carrier protein] <=> trans-Dodec-2-enoyl-[acp]. (3R)-3-Hydroxydodecanoyl-[acyl-carrier protein] <=> trans-Dodec-2-enoyl-[acp] + H2O (R04965, EC 4.2.1.59). Catalysed by 3-hydroxyacyl-[acyl-carrier protein] dehydratase / trans-2-decenoyl-[acyl-carrier protein] isomerase: BLM14_15690; 3-hydroxyacyl-[acyl-carrier-protein] dehydratase: BLM14_08250.
Step 20: trans-Dodec-2-enoyl-[acp] <=> Dodecanoyl-[acyl-carrier protein]. Dodecanoyl-[acyl-carrier protein] + NAD+ <=> trans-Dodec-2-enoyl-[acp] + NADH + H+ (R04724, EC 1.3.1.9). Catalysed by enoyl-[acyl-carrier protein] reductase I: BLM14_13245, BLM14_15700. Alternatively: Dodecanoyl-[acyl-carrier protein] + NADP+ <=> trans-Dodec-2-enoyl-[acp] + NADPH + H+ (R04725, EC 1.3.1.10). Catalysed by enoyl-[acyl-carrier protein] reductase I: BLM14_13245, BLM14_15700.
Step 21: Dodecanoyl-[acyl-carrier protein] + Malonyl-[acyl-carrier protein] <=> 3-Oxotetradecanoyl-[acp]. Dodecanoyl-[acyl-carrier protein] + Malonyl-[acyl-carrier protein] <=> 3-Oxotetradecanoyl-[acp] + CO2 + Acyl-carrier protein (R04726, EC 2.3.1.179, 2.3.1.41). Catalysed by 3-oxoacyl-[acyl-carrier-protein] synthase I: BLM14_15695; 3-oxoacyl-[acyl-carrier-protein] synthase II: BLM14_05670, BLM14_05675, BLM14_11330.
Step 22: 3-Oxotetradecanoyl-[acp] <=> (3R)-3-Hydroxytetradecanoyl-[acyl-carrier protein]. (3R)-3-Hydroxytetradecanoyl-[acyl-carrier protein] + NADP+ <=> 3-Oxotetradecanoyl-[acp] + NADPH + H+ (R04566, EC 1.1.1.100). Catalysed by 3-oxoacyl-[acyl-carrier protein] reductase: BLM14_00050, BLM14_03495, BLM14_11340, fabG, BLM14_18040, BLM14_18085, BLM14_22105, BLM14_25600, BLM14_26730.
Step 23: (3R)-3-Hydroxytetradecanoyl-[acyl-carrier protein] <=> trans-Tetradec-2-enoyl-[acp]. (3R)-3-Hydroxytetradecanoyl-[acyl-carrier protein] <=> trans-Tetradec-2-enoyl-[acp] + H2O (R04568, EC 4.2.1.59). Catalysed by 3-hydroxyacyl-[acyl-carrier protein] dehydratase / trans-2-decenoyl-[acyl-carrier protein] isomerase: BLM14_15690; 3-hydroxyacyl-[acyl-carrier-protein] dehydratase: BLM14_08250.
Step 24: trans-Tetradec-2-enoyl-[acp] <=> Tetradecanoyl-[acp]. Tetradecanoyl-[acp] + NAD+ <=> trans-Tetradec-2-enoyl-[acp] + NADH + H+ (R04966, EC 1.3.1.9). Catalysed by enoyl-[acyl-carrier protein] reductase I: BLM14_13245, BLM14_15700. Alternatively: Tetradecanoyl-[acp] + NADP+ <=> trans-Tetradec-2-enoyl-[acp] + NADPH + H+ (R04967, EC 1.3.1.10). Catalysed by enoyl-[acyl-carrier protein] reductase I: BLM14_13245, BLM14_15700.
Step 25: Tetradecanoyl-[acp] + Malonyl-[acyl-carrier protein] <=> 3-Oxohexadecanoyl-[acp]. Tetradecanoyl-[acp] + Malonyl-[acyl-carrier protein] <=> 3-Oxohexadecanoyl-[acp] + CO2 + Acyl-carrier protein (R04968, EC 2.3.1.179, 2.3.1.41). Catalysed by 3-oxoacyl-[acyl-carrier-protein] synthase I: BLM14_15695; 3-oxoacyl-[acyl-carrier-protein] synthase II: BLM14_05670, BLM14_05675, BLM14_11330.
Step 26: 3-Oxohexadecanoyl-[acp] <=> (3R)-3-Hydroxypalmitoyl-[acyl-carrier protein]. (3R)-3-Hydroxypalmitoyl-[acyl-carrier protein] + NADP+ <=> 3-Oxohexadecanoyl-[acp] + NADPH + H+ (R04543, EC 1.1.1.100). Catalysed by 3-oxoacyl-[acyl-carrier protein] reductase: BLM14_00050, BLM14_03495, BLM14_11340, fabG, BLM14_18040, BLM14_18085, BLM14_22105, BLM14_25600, BLM14_26730.
Step 27: (3R)-3-Hydroxypalmitoyl-[acyl-carrier protein] <=> trans-Hexadec-2-enoyl-[acp]. (3R)-3-Hydroxypalmitoyl-[acyl-carrier protein] <=> trans-Hexadec-2-enoyl-[acp] + H2O (R04544, EC 4.2.1.59). Catalysed by 3-hydroxyacyl-[acyl-carrier protein] dehydratase / trans-2-decenoyl-[acyl-carrier protein] isomerase: BLM14_15690; 3-hydroxyacyl-[acyl-carrier-protein] dehydratase: BLM14_08250.
Step 28: trans-Hexadec-2-enoyl-[acp] <=> Hexadecanoyl-[acp]. Hexadecanoyl-[acp] + NAD+ <=> trans-Hexadec-2-enoyl-[acp] + NADH + H+ (R04969, EC 1.3.1.9). Catalysed by enoyl-[acyl-carrier protein] reductase I: BLM14_13245, BLM14_15700. Alternatively: Hexadecanoyl-[acp] + NADP+ <=> trans-Hexadec-2-enoyl-[acp] + NADPH + H+ (R04970, EC 1.3.1.10). Catalysed by enoyl-[acyl-carrier protein] reductase I: BLM14_13245, BLM14_15700.

Reductive pentose phosphate cycle (Calvin cycle) (module M00165, complete in this genome):
Step 1: CO2 + D-Ribulose 1,5-bisphosphate <=> 3-Phospho-D-glycerate. D-Ribulose 1,5-bisphosphate + CO2 + H2O <=> 2 3-Phospho-D-glycerate (R00024, EC 4.1.1.39). Catalysed by ribulose-bisphosphate carboxylase large chain: BLM14_23975; ribulose-bisphosphate carboxylase small chain: BLM14_23970.
Step 2: 3-Phospho-D-glycerate <=> 3-Phospho-D-glyceroyl phosphate. ATP + 3-Phospho-D-glycerate <=> ADP + 3-Phospho-D-glyceroyl phosphate (R01512, EC 2.7.2.3). Catalysed by phosphoglycerate kinase: BLM14_00875.
Step 3: 3-Phospho-D-glyceroyl phosphate <=> D-Glyceraldehyde 3-phosphate. D-Glyceraldehyde 3-phosphate + Orthophosphate + NAD+ <=> 3-Phospho-D-glyceroyl phosphate + NADH + H+ (R01061, EC 1.2.1.12). Catalysed by glyceraldehyde 3-phosphate dehydrogenase (phosphorylating): BLM14_00870.
Step 4: D-Glyceraldehyde 3-phosphate <=> Glycerone phosphate (R01015, EC 5.3.1.1). Catalysed by triosephosphate isomerase (TIM): BLM14_08350.
Step 5: D-Glyceraldehyde 3-phosphate + Glycerone phosphate <=> D-Fructose 1,6-bisphosphate. D-Fructose 1,6-bisphosphate <=> Glycerone phosphate + D-Glyceraldehyde 3-phosphate (R01068, EC 4.1.2.13). Catalysed by fructose-bisphosphate aldolase, class I: BLM14_00890; fructose-bisphosphate aldolase, class II: BLM14_23980.
Step 6: D-Fructose 1,6-bisphosphate <=> D-Fructose 6-phosphate. D-Fructose 1,6-bisphosphate + H2O <=> D-Fructose 6-phosphate + Orthophosphate (R00762, EC 3.1.3.11). Catalysed by fructose-1,6-bisphosphatase I: BLM14_23995; fructose-1,6-bisphosphatase II / sedoheptulose-1,7-bisphosphatase: BLM14_10005.
Step 7: D-Fructose 6-phosphate + D-Glyceraldehyde 3-phosphate <=> D-Erythrose 4-phosphate + D-Xylulose 5-phosphate (R01067, EC 2.2.1.1). Catalysed by transketolase: BLM14_00865, BLM14_23985, BLM14_25235, BLM14_25240.
Step 8: D-Erythrose 4-phosphate + Glycerone phosphate <=> Sedoheptulose 1,7-bisphosphate. Sedoheptulose 1,7-bisphosphate <=> Glycerone phosphate + D-Erythrose 4-phosphate (R01829, EC 4.1.2.13). Catalysed by fructose-bisphosphate aldolase, class I: BLM14_00890; fructose-bisphosphate aldolase, class II: BLM14_23980.
Step 9: From the product of step 7: D-Erythrose 4-phosphate + D-Fructose 6-phosphate <=> Sedoheptulose 7-phosphate + D-Glyceraldehyde 3-phosphate. Sedoheptulose 7-phosphate + D-Glyceraldehyde 3-phosphate <=> D-Erythrose 4-phosphate + D-Fructose 6-phosphate (R08575, EC 2.2.1.2). Catalysed by transaldolase: BLM14_00240.
Step 10: From the product of step 8: Sedoheptulose 1,7-bisphosphate <=> Sedoheptulose 7-phosphate. Sedoheptulose 1,7-bisphosphate + H2O <=> Sedoheptulose 7-phosphate + Orthophosphate (R01845, EC 3.1.3.11, 3.1.3.37). Catalysed by fructose-1,6-bisphosphatase II / sedoheptulose-1,7-bisphosphatase: BLM14_10005.
Step 11: Sedoheptulose 7-phosphate + D-Glyceraldehyde 3-phosphate <=> D-Ribose 5-phosphate + D-Xylulose 5-phosphate (R01641, EC 2.2.1.1). Catalysed by transketolase: BLM14_00865, BLM14_23985, BLM14_25235, BLM14_25240.
Step 12: D-Ribose 5-phosphate <=> D-Ribulose 5-phosphate (R01056, EC 5.3.1.6). Catalysed by ribose 5-phosphate isomerase A: BLM14_06150.
Step 13: From the product of step 11: D-Xylulose 5-phosphate <=> D-Ribulose 5-phosphate. D-Ribulose 5-phosphate <=> D-Xylulose 5-phosphate (R01529, EC 5.1.3.1). Catalysed by ribulose-phosphate 3-epimerase: BLM14_00460, BLM14_06635, BLM14_23960.
Step 14: D-Ribulose 5-phosphate <=> D-Ribulose 1,5-bisphosphate. ATP + D-Ribulose 5-phosphate <=> ADP + D-Ribulose 1,5-bisphosphate (R01523, EC 2.7.1.19). Catalysed by phosphoribulokinase: BLM14_23990.

Pentose phosphate pathway (Pentose phosphate cycle) (module M00004, complete in this genome):
Step 1: beta-D-Glucose 6-phosphate <=> D-Glucono-1,5-lactone 6-phosphate. beta-D-Glucose 6-phosphate + NADP+ <=> D-Glucono-1,5-lactone 6-phosphate + NADPH + H+ (R02736, EC 1.1.1.363, 1.1.1.49). Catalysed by glucose-6-phosphate 1-dehydrogenase: BLM14_14355. Alternatively: beta-D-Glucose 6-phosphate + NAD+ <=> D-Glucono-1,5-lactone 6-phosphate + NADH + H+ (R10907, EC 1.1.1.363). Catalysed by glucose-6-phosphate 1-dehydrogenase: BLM14_14355.
Step 2: D-Glucono-1,5-lactone 6-phosphate <=> 6-Phospho-D-gluconate. D-Glucono-1,5-lactone 6-phosphate + H2O <=> 6-Phospho-D-gluconate (R02035, EC 3.1.1.31). Catalysed by 6-phosphogluconolactonase: BLM14_14360; 6-phosphogluconolactonase: BLM14_08575.
Step 3: 6-Phospho-D-gluconate <=> D-Ribulose 5-phosphate. 6-Phospho-D-gluconate + NADP+ <=> D-Ribulose 5-phosphate + CO2 + NADPH + H+ (R01528, EC 1.1.1.44). Catalysed by 6-phosphogluconate dehydrogenase: BLM14_02825, BLM14_03100. Alternatively: 6-Phospho-D-gluconate + NAD+ <=> D-Ribulose 5-phosphate + CO2 + NADH + H+ (R10221, EC 1.1.1.343). Catalysed by 6-phosphogluconate dehydrogenase: BLM14_02825, BLM14_03100.
Step 4: D-Ribulose 5-phosphate <=> D-Xylulose 5-phosphate. Reaction R01529 (BLM14_00460, BLM14_06635, BLM14_23960), as in step 13 of module M00165.
Step 5: From the product of step 3: D-Ribulose 5-phosphate <=> D-Ribose 5-phosphate. Reaction R01056 (BLM14_06150), as in step 12 of module M00165.
Step 6: D-Ribose 5-phosphate + D-Xylulose 5-phosphate <=> Sedoheptulose 7-phosphate + D-Glyceraldehyde 3-phosphate. Reaction R01641 (BLM14_00865, BLM14_23985, BLM14_25235, BLM14_25240), as in step 11 of module M00165.
Step 7: Sedoheptulose 7-phosphate + D-Glyceraldehyde 3-phosphate <=> D-Erythrose 4-phosphate + D-Fructose 6-phosphate. Reaction R08575 (BLM14_00240), as in step 9 of module M00165.
Step 8: D-Erythrose 4-phosphate + D-Xylulose 5-phosphate <=> D-Fructose 6-phosphate + D-Glyceraldehyde 3-phosphate. Reaction R01067 (BLM14_00865, BLM14_23985, BLM14_25235, BLM14_25240), as in step 7 of module M00165.
Step 9: D-Fructose 6-phosphate <=> alpha-D-Glucose 6-phosphate. alpha-D-Glucose 6-phosphate <=> D-Fructose 6-phosphate (R13199, EC 5.3.1.9). Catalysed by glucose-6-phosphate isomerase: BLM14_16935.
Step 10: alpha-D-Glucose 6-phosphate <=> beta-D-Glucose 6-phosphate (R02739, EC 5.3.1.9). Catalysed by glucose-6-phosphate isomerase: BLM14_16935.

Citrate cycle (TCA cycle, Krebs cycle) (module M00009, complete in this genome):
Step 1: Acetyl-CoA + Oxaloacetate <=> Citrate. Citrate + CoA <=> Acetyl-CoA + H2O + Oxaloacetate (R00351, EC 2.3.3.1). Catalysed by citrate synthase: BLM14_08270.
Step 2: Citrate <=> Isocitrate. Citrate <=> cis-Aconitate + H2O (R01325, EC 4.2.1.3). Catalysed by aconitate hydratase A / 2-methylisocitrate dehydratase: BLM14_19120. Then: Isocitrate <=> cis-Aconitate + H2O (R01900, EC 4.2.1.3). Catalysed by aconitate hydratase A / 2-methylisocitrate dehydratase: BLM14_19120. Alternatively: Citrate <=> Isocitrate (R01324, EC 4.2.1.3). Catalysed by aconitate hydratase A / 2-methylisocitrate dehydratase: BLM14_19120.
Step 3: Isocitrate <=> 2-Oxoglutarate. Isocitrate + NADP+ <=> Oxalosuccinate + NADPH + H+ (R01899, EC 1.1.1.42). Catalysed by isocitrate dehydrogenase: BLM14_06435. Then: Oxalosuccinate <=> 2-Oxoglutarate + CO2 (R00268, EC 1.1.1.42). Catalysed by isocitrate dehydrogenase: BLM14_06435. Alternatively: Isocitrate + NADP+ <=> 2-Oxoglutarate + CO2 + NADPH + H+ (R00267, EC 1.1.1.42). Catalysed by isocitrate dehydrogenase: BLM14_06435.
Step 4: 2-Oxoglutarate + Enzyme N6-(lipoyl)lysine => [Dihydrolipoyllysine-residue succinyltransferase] S-succinyldihydrolipoyllysine. 2-Oxoglutarate + Thiamin diphosphate <=> 3-Carboxy-1-hydroxypropyl-ThPP + CO2 (R00621, EC 1.2.4.2). Catalysed by 2-oxoglutarate dehydrogenase E1 component: BLM14_19210. Then: 3-Carboxy-1-hydroxypropyl-ThPP + Enzyme N6-(lipoyl)lysine <=> [Dihydrolipoyllysine-residue succinyltransferase] S-succinyldihydrolipoyllysine + Thiamin diphosphate (R03316, EC 1.2.4.2). Catalysed by 2-oxoglutarate dehydrogenase E1 component: BLM14_19210. Alternatively: 2-Oxoglutarate + Enzyme N6-(lipoyl)lysine <=> [Dihydrolipoyllysine-residue succinyltransferase] S-succinyldihydrolipoyllysine + CO2 (R01700, EC 1.2.4.2). Catalysed by 2-oxoglutarate dehydrogenase E1 component: BLM14_19210.
Step 5: [Dihydrolipoyllysine-residue succinyltransferase] S-succinyldihydrolipoyllysine => Succinyl-CoA + Enzyme N6-(dihydrolipoyl)lysine. Succinyl-CoA + Enzyme N6-(dihydrolipoyl)lysine <=> CoA + [Dihydrolipoyllysine-residue succinyltransferase] S-succinyldihydrolipoyllysine (R02570, EC 2.3.1.61). Catalysed by 2-oxoglutarate dehydrogenase E2 component (dihydrolipoamide succinyltransferase): BLM14_19215.
Step 6: Enzyme N6-(dihydrolipoyl)lysine <=> Enzyme N6-(lipoyl)lysine. Enzyme N6-(dihydrolipoyl)lysine + NAD+ <=> Enzyme N6-(lipoyl)lysine + NADH + H+ (R07618, EC 1.8.1.4). Catalysed by dihydrolipoyl dehydrogenase: BLM14_07855, BLM14_08420, BLM14_19235.
Step 7: Succinyl-CoA <=> Succinate. ATP + Succinate + CoA <=> ADP + Orthophosphate + Succinyl-CoA (R00405, EC 6.2.1.5). Catalysed by succinyl-CoA synthetase alpha subunit: BLM14_19205; succinyl-CoA synthetase beta subunit: BLM14_19200.
Step 8: Succinate <=> Fumarate. Quinone + Succinate <=> Hydroquinone + Fumarate (R02164, EC 1.3.5.1). Catalysed by succinate dehydrogenase flavoprotein subunit: BLM14_19325; succinate dehydrogenase iron-sulfur subunit: BLM14_19330; succinate dehydrogenase cytochrome b subunit: BLM14_19315; succinate dehydrogenase membrane anchor subunit: BLM14_19320.
Step 9: Fumarate <=> (S)-Malate. (S)-Malate <=> Fumarate + H2O (R01082, EC 4.2.1.2). Catalysed by fumarate hydratase, class II: BLM14_14050.
Step 10: (S)-Malate <=> Oxaloacetate. (S)-Malate + NAD+ <=> Oxaloacetate + NADH + H+ (R00342, EC 1.1.1.37). Catalysed by malate dehydrogenase: BLM14_19195.

Valine/isoleucine biosynthesis, pyruvate => valine / 2-oxobutanoate => isoleucine (module M00019, complete in this genome):
Step 1: Pyruvate <=> (S)-2-Acetolactate. (S)-2-Acetolactate + CO2 <=> 2 Pyruvate (R00226, EC 2.2.1.6). Catalysed by acetolactate synthase I/II/III large subunit: BLM14_04660, BLM14_05120, BLM14_07950, BLM14_22100, BLM14_25705; acetolactate synthase I/III small subunit: BLM14_05125.
Step 2: (S)-2-Acetolactate <=> 3-Hydroxy-3-methyl-2-oxobutanoic acid (R05071, EC 1.1.1.86). Catalysed by ketol-acid reductoisomerase: BLM14_05180.
Step 3: 3-Hydroxy-3-methyl-2-oxobutanoic acid => (R)-2,3-Dihydroxy-3-methylbutanoate. (R)-2,3-Dihydroxy-3-methylbutanoate + NADP+ <=> 3-Hydroxy-3-methyl-2-oxobutanoic acid + NADPH + H+ (R04440, EC 1.1.1.86). Catalysed by ketol-acid reductoisomerase: BLM14_05180.
* Alternative to steps 2-3: (S)-2-Acetolactate => (R)-2,3-Dihydroxy-3-methylbutanoate. (R)-2,3-Dihydroxy-3-methylbutanoate + NADP+ <=> (S)-2-Acetolactate + NADPH + H+ (R04439, EC 1.1.1.86). Catalysed by ketol-acid reductoisomerase: BLM14_05180.
Step 4: (R)-2,3-Dihydroxy-3-methylbutanoate <=> 3-Methyl-2-oxobutanoic acid. (R)-2,3-Dihydroxy-3-methylbutanoate <=> 3-Methyl-2-oxobutanoic acid + H2O (R04441, EC 4.2.1.9). Catalysed by dihydroxy-acid dehydratase: BLM14_15330, BLM14_17800.
Step 5: 3-Methyl-2-oxobutanoic acid <=> L-Valine. L-Valine + 2-Oxoglutarate <=> 3-Methyl-2-oxobutanoic acid + L-Glutamate (R01214, EC 2.6.1.42). Catalysed by branched-chain amino acid aminotransferase: BLM14_04065, BLM14_12665, BLM14_26320.
Step 6: New starting compound: 2-Oxobutanoate <=> (S)-2-Aceto-2-hydroxybutanoate. Pyruvate + 2-Oxobutanoate <=> (S)-2-Aceto-2-hydroxybutanoate + CO2 (R08648, EC 2.2.1.6). Catalysed by acetolactate synthase I/II/III large subunit: BLM14_04660, BLM14_05120, BLM14_07950, BLM14_22100, BLM14_25705; acetolactate synthase I/III small subunit: BLM14_05125.
Step 7: (S)-2-Aceto-2-hydroxybutanoate <=> (R)-3-Hydroxy-3-methyl-2-oxopentanoate (R05069, EC 1.1.1.86). Catalysed by ketol-acid reductoisomerase: BLM14_05180.
Step 8: (R)-3-Hydroxy-3-methyl-2-oxopentanoate => (R)-2,3-Dihydroxy-3-methylpentanoate. (R)-2,3-Dihydroxy-3-methylpentanoate + NADP+ <=> (R)-3-Hydroxy-3-methyl-2-oxopentanoate + NADPH + H+ (R05068, EC 1.1.1.86). Catalysed by ketol-acid reductoisomerase: BLM14_05180.
Step 9: (R)-2,3-Dihydroxy-3-methylpentanoate <=> (S)-3-Methyl-2-oxopentanoic acid. (R)-2,3-Dihydroxy-3-methylpentanoate <=> (S)-3-Methyl-2-oxopentanoic acid + H2O (R05070, EC 4.2.1.9). Catalysed by dihydroxy-acid dehydratase: BLM14_15330, BLM14_17800.
Step 10: (S)-3-Methyl-2-oxopentanoic acid <=> L-Isoleucine. L-Isoleucine + 2-Oxoglutarate <=> (S)-3-Methyl-2-oxopentanoic acid + L-Glutamate (R02199, EC 2.6.1.42). Catalysed by branched-chain amino acid aminotransferase: BLM14_04065, BLM14_12665, BLM14_26320.

De novo purine biosynthesis, PRPP + glutamine => IMP (module M00048, complete in this genome):
Step 1: 5-Phospho-alpha-D-ribose 1-diphosphate + L-Glutamine <=> 5-Phosphoribosylamine. 5-Phosphoribosylamine + Diphosphate + L-Glutamate <=> L-Glutamine + 5-Phospho-alpha-D-ribose 1-diphosphate + H2O (R01072, EC 2.4.2.14). Catalysed by amidophosphoribosyltransferase: BLM14_11400.
Step 2: 5-Phosphoribosylamine <=> 5'-Phosphoribosylglycinamide. ATP + 5-Phosphoribosylamine + Glycine <=> ADP + Orthophosphate + 5'-Phosphoribosylglycinamide (R04144, EC 6.3.4.13). Catalysed by phosphoribosylamine---glycine ligase: BLM14_13280.
Step 3: 5'-Phosphoribosylglycinamide <=> 5'-Phosphoribosyl-N-formylglycinamide. 10-Formyltetrahydrofolate + 5'-Phosphoribosylglycinamide <=> Tetrahydrofolate + 5'-Phosphoribosyl-N-formylglycinamide (R04325, EC 2.1.2.2). Catalysed by phosphoribosylglycinamide formyltransferase 1: BLM14_11150.
Step 4: 5'-Phosphoribosyl-N-formylglycinamide <=> 2-(Formamido)-N1-(5'-phosphoribosyl)acetamidine. ATP + 5'-Phosphoribosyl-N-formylglycinamide + L-Glutamine + H2O <=> ADP + Orthophosphate + 2-(Formamido)-N1-(5'-phosphoribosyl)acetamidine + L-Glutamate (R04463, EC 6.3.5.3). Catalysed by phosphoribosylformylglycinamidine synthase subunit PurS: BLM14_06570; phosphoribosylformylglycinamidine synthase subunit PurQ / glutaminase: BLM14_06555; phosphoribosylformylglycinamidine synthase subunit PurL: BLM14_06510.
Step 5: 2-(Formamido)-N1-(5'-phosphoribosyl)acetamidine <=> Aminoimidazole ribotide. ATP + 2-(Formamido)-N1-(5'-phosphoribosyl)acetamidine <=> ADP + Orthophosphate + Aminoimidazole ribotide (R04208, EC 6.3.3.1). Catalysed by phosphoribosylformylglycinamidine cyclo-ligase: BLM14_11145.
Step 6: Aminoimidazole ribotide <=> 5-Carboxyamino-1-(5-phospho-D-ribosyl)imidazole. ATP + Aminoimidazole ribotide + HCO3- <=> ADP + Orthophosphate + 5-Carboxyamino-1-(5-phospho-D-ribosyl)imidazole (R07404, EC 6.3.4.18). Catalysed by 5-(carboxyamino)imidazole ribonucleotide synthase: BLM14_00975.
Step 7: 5-Carboxyamino-1-(5-phospho-D-ribosyl)imidazole <=> 1-(5-Phospho-D-ribosyl)-5-amino-4-imidazolecarboxylate (R07405, EC 5.4.99.18). Catalysed by 5-(carboxyamino)imidazole ribonucleotide mutase: BLM14_00970.
Step 8: 1-(5-Phospho-D-ribosyl)-5-amino-4-imidazolecarboxylate <=> 1-(5'-Phosphoribosyl)-5-amino-4-(N-succinocarboxamide)-imidazole. ATP + 1-(5-Phospho-D-ribosyl)-5-amino-4-imidazolecarboxylate + L-Aspartate <=> ADP + Orthophosphate + 1-(5'-Phosphoribosyl)-5-amino-4-(N-succinocarboxamide)-imidazole (R04591, EC 6.3.2.6). Catalysed by phosphoribosylaminoimidazole-succinocarboxamide synthase: BLM14_06575, BLM14_14165.
Step 9: 1-(5'-Phosphoribosyl)-5-amino-4-(N-succinocarboxamide)-imidazole <=> 1-(5'-Phosphoribosyl)-5-amino-4-imidazolecarboxamide. 1-(5'-Phosphoribosyl)-5-amino-4-(N-succinocarboxamide)-imidazole <=> Fumarate + 1-(5'-Phosphoribosyl)-5-amino-4-imidazolecarboxamide (R04559, EC 4.3.2.2). Catalysed by adenylosuccinate lyase: BLM14_06625.
Step 10: 1-(5'-Phosphoribosyl)-5-amino-4-imidazolecarboxamide <=> 1-(5'-Phosphoribosyl)-5-formamido-4-imidazolecarboxamide. 10-Formyltetrahydrofolate + 1-(5'-Phosphoribosyl)-5-amino-4-imidazolecarboxamide <=> Tetrahydrofolate + 1-(5'-Phosphoribosyl)-5-formamido-4-imidazolecarboxamide (R04560, EC 2.1.2.3). Catalysed by phosphoribosylaminoimidazolecarboxamide formyltransferase / IMP cyclohydrolase: BLM14_00135.
Step 11: 1-(5'-Phosphoribosyl)-5-formamido-4-imidazolecarboxamide <=> IMP. IMP + H2O <=> 1-(5'-Phosphoribosyl)-5-formamido-4-imidazolecarboxamide (R01127, EC 3.5.4.10). Catalysed by phosphoribosylaminoimidazolecarboxamide formyltransferase / IMP cyclohydrolase: BLM14_00135.

Histidine biosynthesis, PRPP => histidine (module M00026, complete in this genome):
Step 1: 5-Phospho-alpha-D-ribose 1-diphosphate <=> 1-(5-Phospho-D-ribosyl)-ATP. 1-(5-Phospho-D-ribosyl)-ATP + Diphosphate <=> ATP + 5-Phospho-alpha-D-ribose 1-diphosphate (R01071, EC 2.4.2.17). Catalysed by ATP phosphoribosyltransferase: hisG (BLM14_14070); ATP phosphoribosyltransferase regulatory subunit: hisZ (BLM14_14075).
Step 2: 1-(5-Phospho-D-ribosyl)-ATP <=> Phosphoribosyl-AMP. 1-(5-Phospho-D-ribosyl)-ATP + H2O <=> Phosphoribosyl-AMP + Diphosphate (R04035, EC 3.6.1.31). Catalysed by phosphoribosyl-ATP pyrophosphohydrolase: BLM14_18780.
Step 3: Phosphoribosyl-AMP <=> 5-(5-Phospho-D-ribosylaminoformimino)-1-(5-phosphoribosyl)-imidazole-4-carboxamide. Phosphoribosyl-AMP + H2O <=> 5-(5-Phospho-D-ribosylaminoformimino)-1-(5-phosphoribosyl)-imidazole-4-carboxamide (R04037, EC 3.5.4.19). Catalysed by phosphoribosyl-AMP cyclohydrolase: BLM14_10035.
Step 4: 5-(5-Phospho-D-ribosylaminoformimino)-1-(5-phosphoribosyl)-imidazole-4-carboxamide <=> N-(5'-Phospho-D-1'-ribulosylformimino)-5-amino-1-(5''-phospho-D-ribosyl)-4-imidazolecarboxamide (R04640, EC 5.3.1.16). Catalysed by phosphoribosylformimino-5-aminoimidazole carboxamide ribotide isomerase: BLM14_18790, BLM14_23810.
Step 5: N-(5'-Phospho-D-1'-ribulosylformimino)-5-amino-1-(5''-phospho-D-ribosyl)-4-imidazolecarboxamide <=> D-erythro-1-(Imidazol-4-yl)glycerol 3-phosphate. N-(5'-Phospho-D-1'-ribulosylformimino)-5-amino-1-(5''-phospho-D-ribosyl)-4-imidazolecarboxamide + L-Glutamine <=> D-erythro-1-(Imidazol-4-yl)glycerol 3-phosphate + 1-(5'-Phosphoribosyl)-5-amino-4-imidazolecarboxamide + L-Glutamate (R04558, EC 4.3.2.10). Catalysed by imidazole glycerol-phosphate synthase subunit HisF: BLM14_18785; imidazole glycerol-phosphate synthase subunit HisH: BLM14_18795.
